AGORA2 Acinetobacter calcoaceticus TG19588: Urea cycle
Organism: Acinetobacter calcoaceticus TG19588
9 reactions and 14 genes.

reaction | equation | compartment | EC | gene rule | PMID
N-acetylglutamate synthase | Acetyl-CoA + L-glutamate => N-acetyl-L-glutamate(2-) + CoA + H+ | cytosol | 2.3.1.1 | 1221294.3.1309_19_1.peg or 1221294.3.1309_19_1.peg or 1221294.3.3628_1.peg or 1221294.3.627_1.peg | -
Acetylornithine deacetylase, reversible | N(2)-acetyl-L-ornithine + H2O <=> Acetate + Ornithine | cytosol | 3.5.1.14, 3.5.1.16 | 1221294.3.1034_10.peg or 1221294.3.1668_8.peg or 1221294.3.2849_10.peg or 1221294.3.3003_14.peg | -
Glycine Amidinotransferase, Cytosolic | L-arginine + Glycine <=> guanidinoacetic acid + Ornithine | cytosol | 2.1.4.1 | WP_017390025.1 or B790_RS0109095 | -
ornithine carbamoyltransferase | Carbamoyl phosphate + Ornithine <=> L-citrulline + H+ + phosphate | cytosol | 2.1.3.3 | 1221294.3.1710_21.peg | -
Ornithine Decarboxylase | H+ + Ornithine => CO2 + Putrescine | cytosol | 4.1.1.17 | lysA or B790_RS0111770 | -
Spermidine Synthase | S-Adenosylmethioninamine + Putrescine => 5-Methylthioadenosine + H+ + Spermidine | cytosol | 2.5.1.16 | - | -
N-acetyl-g-glutamyl-phosphate reductase | 2-acetamido-5-oxopentanoate + NADP+ + phosphate <=> N-acetyl-L-gamma-glutamyl phosphate(3-) + H+ + NADPH | cytosol | 1.2.1.38 | 1221294.3.1258_5.peg | -
L-Glutamate 5-Semialdehyde Dehydratase (Spontaneous) | L-Glutamate 5-semialdehyde => 1-Pyrroline-5-carboxylate + H2O + H+ | cytosol | - | - | -
L-Glutamine:Pyruvate Aminotransferase | L-glutamine + Pyruvate => 2-oxoglutaramate + L-alanine | cytosol | 2.6.1.15 | gabT | -

Genes: 1221294.3.1309_19_1.peg, 1221294.3.3628_1.peg, 1221294.3.627_1.peg, 1221294.3.1034_10.peg, 1221294.3.1668_8.peg, 1221294.3.2849_10.peg, 1221294.3.3003_14.peg, 1221294.3.1258_5.peg, WP_017390025.1, B790_RS0109095, 1221294.3.1710_21.peg, lysA, B790_RS0111770, gabT